Secondary transporters in an organism or community that the file does not name
Subsystem of RU47_model (JuanJ092/RU47-modelos), a genome-scale metabolic model of an organism or community that the file does not name. It holds 6 reactions and 2 genes.
The model file names no subsystems; reactions are grouped by the subsystem or pathway that their identifiers have in BiGG, VMH, KEGG or MetaCyc, so a group may be only a fragment of its pathway.

- 4-aminobenzoate-glutamate [extracellular space] + H+ [extracellular space] -> 4-aminobenzoate-glutamate [cytosol] + H+ [cytosol]. ABG4t2, no gene assigned.
- Calcium [cytosol] + Sodium [extracellular space] <-> Calcium [extracellular space] + Sodium [cytosol]. CAt6, no gene assigned.
- Chorismate [extracellular space] + H+ [extracellular space] -> Chorismate [cytosol] + H+ [cytosol]. Chorismate transport inout via proton symport, no gene assigned.
- Sodium [extracellular space] + Sulfite [extracellular space] -> Sodium [cytosol] + Sulfite [cytosol]. HMR 3951, encoded by WP_057715298.1.
- H+ [extracellular space] + D-Sorbitol [extracellular space] -> H+ [cytosol] + D-Sorbitol [cytosol]. D sorbitol transport in via proton symport, no gene assigned.
- Sodium [extracellular space] + Phosphate [extracellular space] -> Sodium [cytosol] + Phosphate [cytosol]. Major Facilitator(MFS) TCDB:2.A.1.14.6, encoded by WP_057712724.1.